EMBL GEMs Brevibacillus brevis NBRC 100599 NBRC 100599 47, a genome-scale metabolic model of Brevibacillus brevis NBRC 100599 NBRC 100599 47: subsystems with one or two reactions
The model file names no subsystems; reactions are grouped by the subsystem or pathway that their identifiers have in BiGG, VMH, KEGG or MetaCyc, so a group may be only a fragment of its pathway.

Ubiquinone and other terpenoid-quinone biosynthesis
1. 2 succinyl 6 hydroxy 2 4 cyclohexadiene 1 carboxylate synthase (2S6HCCi), EC 2.2.1.9, 2.5.1.64, 4.1.1.71
   2-Oxoglutarate + H+ + Isochorismate → 2-Succinyl-6-hydroxy-2,4-cyclohexadiene-1-carboxylate + CO2 + Pyruvate  (cytosol)

Benzoate degradation
1. 3-oxoadipyl-CoA thiolase (3OXCOAT), EC 2.3.1.174
   CoA + 3-Oxoadipyl-CoA → Acetyl-CoA + Succinyl-CoA  (cytosol)
   Genes: WP_015893228.1 or WP_015893628.1

Urea cycle and metabolism of amino groups
1. 4-Aminobutyraldehyde:NAD+ oxidoreductase (4ABUTD), EC 1.2.1.3
   4-Aminobutanal + H2O + NADP+ → 4-Aminobutanoate + 2 H+ + NADPH  (cytosol)
   Genes: WP_015893818.1

Carbohydrate Metabolism
1. Acetolactate decarboxylase (ACLDC), EC 4.1.1.5
   (S)-2-Acetolactate + H+ → CO2 + R Acetoin  (cytosol)
   Genes: WP_015894052.1

Vitamins & Cofactor Biosynthesis
1. [acyl-carrier-protein] phosphodiesterase (ACPpds), EC 3.1.4.14
   Acyl carrier protein + H2O → Apoprotein + H+ + Pantetheine 4'-phosphate  (cytosol)
   Genes: WP_012684119.1

Propanoate metabolism
1. Acetyl-CoA synthase (propionate) (ACS2), EC 6.2.1.17
   ATP + CoA + Propionate (n-C3:0) → AMP + Propanoyl-CoA + Diphosphate  (cytosol)
   Genes: WP_012685818.1
2. Propionyl-CoA carboxylase (PPCOAC), EC 6.4.1.3
   ATP + Bicarbonate + Propanoyl-CoA → ADP + H+ + (S)-Methylmalonyl-CoA + Phosphate  (cytosol)
   Genes: WP_015890987.1 or WP_015892113.1

Alternate Carbon, Butanediol Metabolism
1. Acetoin dehydrogenase (ACTD2)
   CoA + NAD+ + R Acetoin → Acetaldehyde + Acetyl-CoA + H+ + NADH  (cytosol)
   Genes: (WP_015892407.1 and WP_015892408.1 and WP_015892409.1) or (WP_015893385.1 and WP_015893386.1 and WP_015893387.1 and WP_015893388.1)

Nucleotide Metabolism
1. Adenylate kinase (Inorganic triphosphate) (ADK2), EC 2.7.4.3
   AMP + Inorganic triphosphate ⇌ ADP + Diphosphate  (cytosol)
   Genes: WP_012683997.1
2. CTP synthase  NH3 (CTPS1), EC 6.3.4.2
   ATP + Ammonium + UTP → ADP + CTP + 2 H+ + Phosphate  (cytosol)
   Genes: WP_015893660.1

Purine metabolism (De novo)
1. Phosphoribosylaminoimidazole carboxylase  ATP dependent (AIRC1)
   5-amino-1-(5-phospho-D-ribosyl)imidazole + ATP + CO2 + H2O → 5-amino-1-(5-phospho-D-ribosyl)imidazole-4-carboxylate + ADP + 2 H+ + Phosphate  (cytosol)
   Genes: purE and WP_012684281.1

Stickland Reaction
1. D-alanine transaminase (ALATA_D), EC 2.6.1.21
   2-Oxoglutarate + D-Alanine ⇌ D-Glutamate + Pyruvate  (cytosol)
   Genes: WP_012686000.1

Redox Metabolism
1. Peroxidase (multiple substrates) (PRDX), EC 1.11.1.7
   Hydrogen peroxide + Methanol → Formaldehyde + 2 H2O  (cytosol)
   Genes: WP_015891170.1
2. Aldehyde dehydrogenase  formaldehyde  NAD (ALDD1), EC 1.2.1.46
   Formaldehyde + H2O + NAD+ → Formate + 2 H+ + NADH  (cytosol)
   Genes: WP_015891270.1 or WP_015892593.1

Tryptophan metabolism
1. Aldehyde dehydrogenase (indole-3-acetaldehyde, NAD) (ALDD20x), EC 1.2.1.3
   H2O + NAD+ + Indole 3 acetaldehyde → 2 H+ + NADH + Indole 3 acetate  (cytosol)
   Genes: WP_015893044.1
2. Tryptophan transaminase (TRPTA), EC 2.6.1.27
   2-Oxoglutarate + L-Tryptophan ⇌ L-Glutamate + Indolepyruvate  (cytosol)
   Genes: WP_012685285.1 or WP_015891491.1 or WP_015892428.1 or WP_015892670.1 or WP_015893081.1 or WP_041749658.1

ATP-driven transport
1. L-arginine transport via ABC system (ARGabc), EC 3.6.3.21
   ATP [cytosol] + H2O [cytosol] + L-Arginine [extracellular space] → ADP [cytosol] + L-Arginine [cytosol] + H+ [cytosol] + Phosphate [cytosol]
   Genes: WP_015891983.1 and WP_015891984.1 and WP_015893962.1

Urea cycle/amino group metabolism
1. Arginase (ARGN), EC 3.5.3.1
   L-Arginine + H2O → Ornithine + Urea  (cytosol)
   Genes: WP_012684137.1

Glycine, serine and threonine metabolism
1. Betaine-aldehyde dehydrogenase (BETALDHx), EC 1.2.1.8
   Betaine aldehyde + H2O + NAD+ → Glycine betaine + 2 H+ + NADH  (cytosol)
   Genes: WP_015891270.1 or WP_015893044.1
2. Glycine-cleavage complex (GCCa), EC 1.4.4.2
   Glycine + H+ + Lipoylprotein → CO2 + S Aminomethyldihydrolipoylprotein  (cytosol)
   Genes: WP_012685996.1 and WP_012685997.1

Alternate Carbon and Nitrogen source, Amines and Polyamines Metabolism
1. Betaine-aldehyde dehydrogenase (BETALDHy), EC 1.2.1.8
   Betaine aldehyde + H2O + NADP+ → Glycine betaine + 2 H+ + NADPH  (cytosol)
   Genes: WP_015893044.1
2. CHOLINE-SULFATASE-RXN (CHOLSH), EC 3.1.6.6
   H2O + Choline sulfate → Choline + H+ + Sulfate  (cytosol)
   Genes: WP_041749712.1

Other Amino Acid Metabolism
1. Choline dehydrogenase (CHOLD), EC 1.1.1.1
   Choline + NAD+ → Betaine aldehyde + H+ + NADH  (cytosol)
   Genes: WP_012685027.1
2. D amino acid oxidase (DALAOX), EC 1.4.3.3
   D-Alanine + H2O + O2 → Hydrogen peroxide + Ammonium + Pyruvate  (cytosol)
   Genes: WP_012684627.1

Folate biosynthesis
1. Dihydroneopterin aldolase (DHNPA_1)
   Dihydroneopterin → Glycolaldehyde + 2 Amino 4 hydroxy 6 hydroxymethyl 7 8 dihydropteridine  (cytosol)
   Genes: WP_012683947.1
2. Dihydropteroate synthase (DHPS)
   4-Aminobenzoate + 2 Amino 4 hydroxy 6 hydroxymethyl 7 8 dihydropteridine → Dihydropteroate + H2O  (cytosol)
   Genes: WP_012683946.1

UTP/CTP de novo Synthesis
1. DHORD3, EC 1.3.3.1
   (S)-Dihydroorotate + Menaquinone 6 ⇌ Orotate + Menaquinol 6  (cytosol)
   Genes: WP_015893166.1

Riboflavin metabolism
1. GTP cyclohydrolase II (GTPCII)
   GTP + 3 H2O → Formate + 2 H+ + Diphosphate + 2 5 Diamino 6 hydroxy 4 5 phosphoribosylamino pyrimidine  (cytosol)
   Genes: WP_015893049.1
2. Diaminohydroxyphosphoribosylaminopyrimidine deaminase (DHPPDA)
   H+ + H2O + 2 5 Diamino 6 hydroxy 4 5 phosphoribosylamino pyrimidine → 5-Amino-6-(5'-phosphoribosylamino)uracil + Ammonium  (cytosol)
   Genes: WP_015893051.1

Energy Metabolism
1. Menaquinone:FAD oxidoreductase (FADMQOR)
   FADH2 + Menaquinone 8 → FAD + Menaquinol 8  (cytosol)
   Genes: WP_012685449.1 and WP_012685450.1 and WP_015893669.1
2. NAD:FAD oxidoreductase (NADFADOR)
   FADH2 + 2 NAD+ + Ferredoxin (reduced form 4:2) ⇌ FAD + 2 NADH + Ferredoxin (oxidized form 4:2)  (cytosol)
   Genes: WP_012685449.1 and WP_012685450.1

Fatty Acid Metabolism
1. FAS200
   3 H+ + Malonyl-CoA + 2 NADPH + Octadecanoate (n-C18:0) → CO2 + CoA + H2O + 2 NADP+ + Arachidic acid  (cytosol)
2. PLCD
   H2O + Phosphatidyl 1D myo inositol → 1,2-Diacyl-sn-glycerol (dihexadecanoyl, n-C16:0) + H+ + 1D-myo-Inositol 1-phosphate  (cytosol)

Fructose and mannose metabolism
1. D Fructose 1 phosphate D glyceraldehyde 3 phosphate lyase (FBA2), EC 4.1.2.13
   D-Fructose 1-phosphate ⇌ Dihydroxyacetone phosphate + D-Glyceraldehyde  (cytosol)
   Genes: WP_015893658.1
2. Mannose 1 phosphate guanylyltransferase (MAN1PT), EC 2.7.7.13
   GTP + H+ + D-Mannose 1-phosphate → GDP-D-mannose + Diphosphate  (cytosol)
   Genes: WP_015892046.1 or WP_015893550.1

Methane metabolism
1. Formate dehydrogenase (FDH), EC 1.2.1.2
   Formate + NAD+ → CO2 + NADH  (cytosol)
   Genes: WP_012684862.1 and WP_012685876.1

Iron uptake and metabolism
1. Flavodoxin reductase (NADPH) (FLDR2)
   2 Flavodoxin semi oxidized + NADPH → 2 Flavodoxin reduced + H+ + NADP+  (cytosol)

Respiratory chain
1. FRDO, EC 1.18.1.2
   NADP+ + Reduced ferredoxin ⇌ H+ + NADPH + Oxidized ferredoxin  (cytosol)
2. NADPHQR
   H+ + NADPH + Menaquinone 6 → NADP+ + Menaquinol 6  (cytosol)
   Genes: WP_012684229.1

One carbon pool by folate
1. Glycine cleavage complex (GCCb), EC 2.1.2.10
   5,6,7,8-Tetrahydrofolate + S Aminomethyldihydrolipoylprotein → 5,10-Methylenetetrahydrofolate + Ammonium + Dihydrolipolprotein  (cytosol)
   Genes: WP_012685995.1

Calvin cycle/Pentose phosphate pathway
1. Glyoxalase I; Ni-dependent (GLYOX_1), EC 4.4.1.5
   (R)-S-Lactoylglutathione ⇌ Reduced glutathione + Methylglyoxal  (cytosol)
   Genes: WP_012685224.1

Nitrite metabolism
1. Hydroxylamine reductase (HAMR), EC 1.7.99.1
   2 H+ + NADH + Hydroxylamine → H2O + NAD+ + Ammonium  (cytosol)
   Genes: WP_015892962.1
2. NTRARz
   Nitrate + Reduced thioredoxin → H2O + Nitrite + Oxidized thioredoxin  (cytosol)
   Genes: WP_041749801.1

Putative Transporters
1. 3-hydroxycinnamic acid transport via proton symport, reversible (HCINNMt2r)
   3-hydroxycinnamic acid [extracellular space] + H+ [extracellular space] ⇌ 3-hydroxycinnamic acid [cytosol] + H+ [cytosol]
   Genes: WP_015893930.1
2. 3-(3-hydroxyphenyl)propionate transport via proton symport, reversible (HPPPNt2r)
   3-(3-hydroxy-phenyl)propionate [extracellular space] + H+ [extracellular space] ⇌ 3-(3-hydroxy-phenyl)propionate [cytosol] + H+ [cytosol]
   Genes: WP_015893930.1

Terpenoid backbone biosynthesis
1. Hydroxymethylglutaryl-CoA lyase (HMGL), EC 4.1.3.4
   Hydroxymethylglutaryl CoA → Acetoacetate + Acetyl-CoA  (cytosol)
   Genes: WP_015892115.1

Central Metabolism
1. Inositol 2-dehydrogenase (INS2D), EC 1.1.1.18
   Myo-Inositol + NAD+ → H+ + NADH + 2-Inosose  (cytosol)
   Genes: WP_012685434.1
2. 3-oxoacid CoA-transferase (Succinyl-CoA: acetoacetate) (OCOAT1), EC 2.8.3.5
   Acetoacetate + Succinyl-CoA → Acetoacetyl-CoA + Succinate  (cytosol)
   Genes: (WP_012685801.1 and EL268_RS04305) or (EL268_RS04305 and WP_015893186.1)

Fatty acid elongation
1. B-ketoacyl synthetase (palmitate, n-C16:0) (KAS8), EC 2.3.1.85
   Acetyl-CoA + 20 H+ + 7 Malonyl-CoA + 14 NADPH → 7 CO2 + 8 CoA + 6 H2O + Hexadecanoate (n-C16:0) + 14 NADP+  (cytosol)
   Genes: (WP_015891895.1 and WP_015891898.1) or (fabL and WP_012685546.1 and WP_015891895.1 and WP_015891896.1 and WP_015891897.1 and WP_015893595.1)

Starch and sucrose metabolism
1. Alpha glucosidase (MALT), EC 3.2.1.20
   H2O + Maltose → 2 D-Glucose  (cytosol)

1 2 Propanediol Catabolism
1. Methylmalonate-semialdehyde dehydrogenase (propanol) (MMSAD2), EC 1.2.1.87
   CoA + NAD+ + Propanal ⇌ H+ + NADH + Propanoyl-CoA  (cytosol)
   Genes: WP_015891537.1

Inositol Metabolism
1. Methylmalonate-semialdehyde dehydrogenase (malonic semialdehyde) (MMSAD3), EC 1.2.1.27
   CoA + Malonate semialdehyde + NAD+ → Acetyl-CoA + CO2 + NADH  (cytosol)
   Genes: WP_015891537.1

Nicotinate and nicotinamide metabolism
1. NAPRTase (NAPRT), EC 2.4.2.11
   H+ + Nicotinate + 5-Phospho-alpha-D-ribose 1-diphosphate → Nicotinate D-ribonucleotide + Diphosphate  (cytosol)
   Genes: WP_012684589.1

Biomass and maintenance functions
1. Nucleoside-triphosphatase (ATP) (NTP1), EC 3.6.4.9
   ATP + H2O → ADP + H+ + Phosphate  (cytosol)
   Genes: WP_012683893.1 or WP_012685629.1 or WP_012685740.1 or WP_015891989.1
2. ATP maintenance requirement (ATPM), EC 3.6.1.15, 3.6.1.3, 3.6.1.5
   ATP + H2O → ADP + H+ + Phosphate  (cytosol)
   Genes: none (spontaneous)

Nitrate Reduction Pathway
1. Nitrite Reductase (hydroxylamine forming) (NTRIR5)
   5 H+ + Nitrite + 2 Ferredoxin (reduced form 4:2) → H2O + 2 Ferredoxin (oxidized form 4:2) + Hydroxylamine  (cytosol)

Photorespiration/Glyoxylate Degredation
1. Oxalate decarboxylase (OXADC), EC 4.1.1.2
   H+ + Oxalate → CO2 + Formate  (cytosol)
   Genes: WP_015893288.1

Gluconeogenesis
1. Pyruvate dehydrogenase (lipoamide) (PDHa), EC 1.2.4.1
   H+ + Pyruvate + Lipoamide → CO2 + S-Acetyldihydrolipoamide  (cytosol)
2. Pyruvate dehydrogenase (dihydrolipoamide) reversible (PDHbr), EC 2.3.1.12
   CoA + S-Acetyldihydrolipoamide ⇌ Acetyl-CoA + Dihydrolipoamide  (cytosol)

Raffinose Metabolism
1. Raffinose hydrolyzing enzyme (RAFH), EC 3.2.1.26
   H2O + Raffinose → D-Fructose + Melibiose  (cytosol)
   Genes: WP_012684969.1

Glycogen and sucrose metabolism
1. Sucrose phosphate synthase (SPS), EC 2.4.1.14
   D-Fructose 6-phosphate + UDPglucose → H+ + Sucrose 6-phosphate + UDP  (cytosol)

Alanine, aspartate and glutamate metabolism
1. Serine-pyruvate aminotransferase (SPTc), EC 2.6.1.51
   Pyruvate + L-Serine ⇌ L-Alanine + Hydroxypyruvate  (cytosol)
   Genes: WP_012686111.1

Oxidoreduction of electron transfer metabolites
1. Succinyl-coA reductase (NADPH) (SSCOARy), EC 1.2.1.76
   H+ + NADPH + Succinyl-CoA ⇌ CoA + NADP+ + Succinic semialdehyde  (cytosol)
   Genes: WP_015893215.1

SUCC transport
1. Succinate transport via ABC system (SUCCabc)
   ATP [cytosol] + H2O [cytosol] + Succinate [extracellular space] → ADP [cytosol] + H+ [cytosol] + Phosphate [cytosol] + Succinate [cytosol]
   Genes: WP_012684998.1

SUC transport
1. Sucrose transport in via ABC transport (SUCRabc)
   ATP [cytosol] + H2O [cytosol] + Sucrose [extracellular space] → ADP [cytosol] + H+ [cytosol] + Phosphate [cytosol] + Sucrose [cytosol]

Cofactor and Prosthetic Group Metabolism
1. Hydrogen peroxide reductase (thioredoxin) (THIORDXi), EC 1.11.1.16
   Hydrogen peroxide + Reduced thioredoxin → 2 H2O + Oxidized thioredoxin  (cytosol)
   Genes: (trxA and WP_012684791.1) or (WP_012684791.1 and WP_015892586.1) or (WP_012684791.1 and WP_015893685.1) or (WP_012685677.1 and WP_041749801.1) or (WP_012686219.1 and WP_041749801.1)

Glycine, serine, alanine, and threonine metabolism
1. L-allo-Threonine Aldolase (THRA2i), EC 4.1.2.5
   L-Allo-threonine → Acetaldehyde + Glycine  (cytosol)
   Genes: WP_015891042.1 or WP_015891592.1 or WP_015893419.1
2. Threonine aldolase (THRAi), EC 4.1.2.5
   L-Threonine → Acetaldehyde + Glycine  (cytosol)
   Genes: WP_015891042.1 or WP_015891592.1

Thiamine metabolism
1. Thiaminase (TMN), EC 3.5.99.2
   H2O + Thiamin → 4-Amino-5-hydroxymethyl-2-methylpyrimidine + 4-Methyl-5-(2-hydroxyethyl)-thiazole + H+  (cytosol)
   Genes: WP_015891394.1

Aminosugar metabolism
1. UDP-N-acetyl-D-glucosamine 2-epimerase (Hydrolysis) (UAG2EMA), EC 5.1.3.7
   H2O + UDP-N-acetyl-D-glucosamine → N-Acetyl-D-mannosamine + H+ + UDP  (cytosol)
   Genes: WP_015893637.1

UREA CYCLE
1. Urease (UREA), EC 3.5.1.5
   2 H+ + H2O + Urea → CO2 + 2 Ammonium  (cytosol)